One subsystem of iHQW-TK_v2 (1) (AlCenme1/SM-GSMM-H.walsbyi), a genome-scale metabolic model of an organism or community that the file does not name: 3 reactions.
The model file names no subsystems; reactions are grouped by the subsystem or pathway that their identifiers have in BiGG, VMH, KEGG or MetaCyc, so a group may be only a fragment of its pathway.

1. Cellulose synthase  UDP forming, EC 4.1.1.1
   H2O [cytosol] + 4 UDPglucose [cytosol] => Cellulose (n=4 repeating units) [periplasm] + 4 H+ [cytosol] + 4 UDP [cytosol]

2. Endo 1 4 D glucanase cellolose
   Cellulose (n=4 repeating units) + H2O => 2 Cellobiose  (periplasm)

3. Beta glucosidase  periplasmic
   Cellobiose + H2O => 2 D-Glucose  (periplasm)

Subsystem: Cell Envelope Biosynthesis, Cellulose Metabolism